L-methionine biosynthesis I in an organism that the file does not name
Subsystem of halo_metacycmodel_50 (Halo-GEM), a genome-scale metabolic model of an organism that the file does not name. It holds 3 reactions and 3 genes.

1. cob(I)alamin-dependent methionine synthase, EC 2.1.1.13
   5-METHYL-THF-GLU-N + L-homocysteine -> L-methionine + H4PteGlun  (system)
   Genes: g3853

2. cobalamin-independent homocysteine transmethylase;cobalamin-independent methionine synthase;5-methyltetrahydropteroyltriglutamate:homocysteine S-methyltransferase;homocysteine methyltransferase, EC 2.1.1.14
   5-methyltetrahydropteroyl tri-L-glutamate + L-homocysteine <-> tetrahydropteroyl tri-L-glutamate + L-methionine  (system)
   Genes: g1203

3. 2-iminopropanoate deaminase, EC 3.5.99.10
   2-iminopropanoate + H2O -> ammonium + pyruvate  (system)
   Genes: g1856

Genes: g3853, g1203, g1856